AGORA2 Streptococcus mutans U2B: Urea cycle
Organism: Streptococcus mutans U2B
8 reactions and 7 genes.

1. N-acetylglutamate synthase (ACGS), EC 2.3.1.1
   Acetyl-CoA + L-glutamate => N-acetyl-L-glutamate(2-) + CoA + H+  (cytosol)
   Genes: 857106.3.43_19_1.peg or 857106.3.43_19_1.peg

2. Acetylornithine deacetylase, reversible (ACODAr), EC 3.5.1.14, 3.5.1.16
   N(2)-acetyl-L-ornithine + H2O <=> Acetate + Ornithine  (cytosol)
   Genes: 857106.3.41.peg

3. Glycine Amidinotransferase, Cytosolic (GLYAMDTRc), EC 2.1.4.1
   L-arginine + Glycine <=> guanidinoacetic acid + Ornithine  (cytosol)
   Genes: SMU101_RS03630

4. ornithine carbamoyltransferase (OCBT), EC 2.1.3.3
   Carbamoyl phosphate + Ornithine <=> L-citrulline + H+ + phosphate  (cytosol)
   Genes: 857106.3.1722_21.peg

5. Ornithine Decarboxylase (ORNDC), EC 4.1.1.17
   H+ + Ornithine => CO2 + Putrescine  (cytosol)
   Genes: SMU101_RS05950 or WP_002262554.1

6. Spermidine Synthase (SPMS), EC 2.5.1.16
   S-Adenosylmethioninamine + Putrescine => 5-Methylthioadenosine + H+ + Spermidine  (cytosol)

7. N-acetyl-g-glutamyl-phosphate reductase (AGPR), EC 1.2.1.38
   2-acetamido-5-oxopentanoate + NADP+ + phosphate <=> N-acetyl-L-gamma-glutamyl phosphate(3-) + H+ + NADPH  (cytosol)
   Genes: 857106.3.42.peg

8. L-Glutamate 5-Semialdehyde Dehydratase (Spontaneous) (G5SADs)
   L-Glutamate 5-semialdehyde => 1-Pyrroline-5-carboxylate + H2O + H+  (cytosol)